A KEGG organism pathway
Organism: Pseudomonas sp. DY-1 (Prokaryotes > Bacteria > other Gammaproteobacteria > Pseudomonas)
Genes are placed on KEGG's reference pathway by orthology. The organism may not use every step.
Only part of this genome's gene assignments is listed here.

Interactions and regulation (reference wiring, genes placed by orthology):
* Key: -> activation, -| inhibition, => induced expression, =| repressed expression, --- binding, -+- dissociation, ..> indirect effect, -/- lost interaction, ... state change.
* Nitrate/Nitrite/Cyanate is linked to ntrB (relation type not given)
* L-Cystine is linked to yecC (relation type not given)
* Lipopolysaccharide is linked to lptB (relation type not given)
* Heme is linked to the complex of ccmA + ccmB (relation type not given)
* Maltose/Maltodextrin is linked to ugpC (relation type not given)
* Galactose oligosaccharide/Cyclomaltodextrin/Maltodextrin is linked to ugpC (relation type not given)
* Melibiose/Raffinose/Isomaltotriose is linked to ugpC (relation type not given)
* Mannitol/D-Sorbitol is linked to ugpC (relation type not given)
* Urea is linked to the complex of urtE + urtD + urtC + urtB + urtA (relation type not given)
* Sucrose/Maltose/alpha,alpha-Trehalose is linked to ugpC (relation type not given)
* Cellobiose is linked to ugpC (relation type not given)
* alpha-1,5-L-Arabinobiose/alpha-1,5-L-Arabinotriose/alpha-1,5-L-Arabinotetraose is linked to ugpC (relation type not given)
* Chitobiose is linked to ugpC (relation type not given)
* Phospholipid is linked to mlaD (relation type not given)
* D-Glucose/D-Mannose is linked to ugpC (relation type not given)
* Zinc cation is linked to the complex of znuC + znuB (relation type not given)

Genes:
* mlaD (D6Z43_14665): phospholipid/cholesterol/gamma-HCH transport system substrate-binding protein [K02067]
* ccmA (D6Z43_01580): heme exporter protein A [K02193; EC 7.6.2.5]
* ccmB (D6Z43_01585): heme exporter protein B [K02194]
* lptB (D6Z43_14700): lipopolysaccharide export system ATP-binding protein [K06861; EC 7.5.2.5]
* ftsE (D6Z43_18825): cell division transport system ATP-binding protein [K09812]
* znuB (D6Z43_19795): zinc transport system permease protein [K09816]
* znuC (D6Z43_19790): zinc transport system ATP-binding protein [K09817; EC 7.2.2.20]
* yecC (D6Z43_19175): L-cystine transport system ATP-binding protein [K10010; EC 7.4.2.1]
* ugpC (D6Z43_27295): multiple sugar transport system ATP-binding protein [K10112; EC 7.5.2.-]
* urtA (D6Z43_22875): urea transport system substrate-binding protein [K11959]
* urtB (D6Z43_22870): urea transport system permease protein [K11960]
* urtC (D6Z43_22865): urea transport system permease protein [K11961]
* urtD (D6Z43_22860): urea transport system ATP-binding protein [K11962]
* urtE (D6Z43_22855): urea transport system ATP-binding protein [K11963]
* yejB (D6Z43_02915): microcin C transport system permease protein [K13894]
* ntrB (D6Z43_27640): nitrate/nitrite transport system permease protein [K15577]

Name of this pathway: ABC transporters - Pseudomonas sp. DY-1
KEGG pathway psdy02010
Class: Environmental Information Processing > Membrane transport

The ATP-binding cassette (ABC) transporters form one of the largest known protein families, and are widespread in bacteria, archaea, and eukaryotes. They couple ATP hydrolysis to active transport of a wide variety of substrates such as ions, sugars, lipids, sterols, peptides, proteins, and drugs. The structure of a prokaryotic ABC transporter usually consists of three components; typically two integral membrane proteins each having six transmembrane segments, two peripheral proteins that bind and hydrolyze ATP, and a periplasmic (or lipoprotein) substrate-binding protein. Many of the genes for the three components form operons as in fact observed in many bacterial and archaeal genomes. On the other hand, in a typical eukaryotic ABC transporter, the membrane spanning protein and the ATP-binding protein are fused, forming a multi-domain protein with the membrane-spanning domain (MSD) and the nucleotide-binding domain (NBD).
